Peptidoglycan biosynthesis in an organism or community that the file does not name
Subsystem of Klebsiella_1 (cgj-tang/MAMBO_MCMC_run), a genome-scale metabolic model of an organism or community that the file does not name. It holds 6 reactions and 4 genes.
The model file names no subsystems; reactions are grouped by the subsystem or pathway that their identifiers have in BiGG, VMH, KEGG or MetaCyc, so a group may be only a fragment of its pathway.

- H2O + Bactoprenyl diphosphate -> Phosphate + H+ + Undecaprenylphosphate in the cytosol_0. Undecaprenyl-diphosphate phosphohydrolase (EC 3.6.1.27), encoded by kb|g.2716.peg.4884.
- Undecaprenylphosphate + UDP-N-acetylmuramoyl-L-alanyl-D-glutamyl-6-carboxy-L-lysyl-D-alanyl- D-alanine <-> UMP + Undecaprenyl-diphospho-N-acetylmuramoyl-L-alanyl-D-glutamyl-meso-2-6-diaminopimeloyl-D-alanyl-D-alanine in the cytosol_0. UDPMurAc(oyl-L-Ala-D-gamma-Glu-L-Lys-D-Ala-D-Ala):undecaprenyl- (EC 2.7.8.13), encoded by kb|g.2716.peg.3475.
- Undecaprenylphosphate + UDPMurAc(oyl-L-Ala-D-gamma-Glu-L-Lys-D-Ala-D-Ala) <-> UMP + MurAc(oyl-L-Ala-D-gamma-Glu-L-Lys-D-Ala-D-Ala)-diphospho- undecaprenol in the cytosol_0. UDPMurAc(oyl-L-Ala-D-gamma-Glu-L-Lys-D-Ala-D-Ala):undecaprenyl- (EC 2.7.8.13), encoded by kb|g.2716.peg.3475.
- UDP-N-acetylglucosamine + MurAc(oyl-L-Ala-D-gamma-Glu-L-Lys-D-Ala-D-Ala)-diphospho- undecaprenol <-> UDP + Undecaprenyl-diphospho-N-acetylmuramoyl-(N-acetylglucosamine)-L-alanyl-gamma-D-glutamyl-L-lysyl-D-alanyl-D-alanine in the cytosol_0. UDP-N-acetylglucosamine-N-acetylmuramyl-(pentapeptide)pyrophosphoryl-undecaprenol N-acetylglucosamine transferase (EC 2.4.1.227), encoded by kb|g.2716.peg.3453.
- ATP + NH3 + Undecaprenyl-diphospho-N-acetylmuramoyl-(N-acetylglucosamine)-L-alanyl-gamma-D-glutamyl-L-lysyl-D-alanyl-D-alanine -> ADP + Phosphate + H+ + Undecaprenyl-diphospho-N-acetylmuramoyl-(N-acetylglucosamine)-L-alanyl-D-isoglutaminyl-L-lysyl-D-alanyl-D-alanine in the cytosol_0. Undecaprenyl-diphospho-N-acetylmuramoyl-(N-acetylglucosamine)- (EC 6.3.5.-), encoded by kb|g.2716.peg.4220.
- UDP-N-acetylglucosamine + Undecaprenyl-diphospho-N-acetylmuramoyl-L-alanyl-D-glutamyl-meso-2-6-diaminopimeloyl-D-alanyl-D-alanine <-> UDP + Undecaprenyl-diphospho-N-acetylmuramoyl--N-acetylglucosamine-L-ala-D-glu-meso-2-6-diaminopimeloyl-D-ala-D-ala in the cytosol_0. UDP-N-acetylglucosamine-N-acetylmuramyl-(pentapeptide)pyrophosphoryl-undecaprenol N-acetylglucosamine transferase (EC 2.4.1.227), encoded by kb|g.2716.peg.3453.